AGORA2 Salmonella enterica subsp enterica serovar Enteritidis str 33944: NAD metabolism
Organism: Salmonella enterica subsp enterica serovar Enteritidis str 33944
19 reactions and 27 genes.

1. L-aspartate oxidase (ASPO1), EC 1.4.3.16
   L-aspartate + Water + O2 -> Hydrogen peroxide + Ammonium + Oxaloacetate  (cytosol)
   Genes: SEEE3944_RS33485 or WP_000989184.1

2. L-aspartate oxidase (ASPO5), EC 1.4.3.16
   L-aspartate + Fumarate -> proton + Iminoaspartate + Succinate  (cytosol)

3. quinolinate synthase (QULNS), EC 4.1.99.-
   Dihydroxyacetone phosphate + Iminoaspartate -> 2 Water + hydrogenphosphate + quinolinate(2-)  (cytosol)
   Genes: SEEE3944_RS25380

4. Nicotinate-Nucleotide Diphosphorylase (Carboxylating) (NNDPR), EC 2.4.2.19
   2 proton + 5-Phospho-alpha-D-ribose 1-diphosphate + quinolinate(2-) -> Carbon dioxide + Nicotinate D-ribonucleotide + Diphosphate  (cytosol)
   Genes: SEEE3944_RS37620 or WP_001292018.1

5. Nicotinate-Nucleotide Adenylyltransferase (NNATr), EC 2.7.7.1, 2.7.7.18
   ATP + proton + Nicotinate D-ribonucleotide -> Deamino-NAD+ + Diphosphate  (cytosol)
   Genes: SEEE3944_RS26310 or SEEE3944_RS26310

6. NAD synthase (nh3) (NADS1), EC 6.3.1.5, 6.3.5.1
   ATP + Deamino-NAD+ + Ammonium -> AMP + proton + Nicotinamide adenine dinucleotide + Diphosphate  (cytosol)
   Genes: SEEE3944_RS25620 or WP_000970028.1

7. NAD Synthase (Glutamine-Hydrolysing) (NADS2), EC 6.3.5.1
   ATP + Deamino-NAD+ + L-glutamine + Water -> AMP + L-glutamate + proton + Nicotinamide adenine dinucleotide + Diphosphate  (cytosol)
   Genes: WP_000970028.1

8. Nicotinate-nucleotide dimethylbenzimidazole phosphoribosyltransferase (NNDMBRT), EC 2.4.2.21
   5,6-Dimethylbenzimidazole + Nicotinate D-ribonucleotide -> N1-(5-Phospho-alpha-D-ribosyl)-5,6-dimethylbenzimidazole + proton + Nicotinate  (cytosol)
   Genes: SEEE3944_RS39855 or WP_001193984.1

9. NAPRTase (NAPRT), EC 2.4.2.11
   proton + Nicotinate + 5-Phospho-alpha-D-ribose 1-diphosphate -> Nicotinate D-ribonucleotide + Diphosphate  (cytosol)
   Genes: SEEE3944_RS32395 or WP_000191404.1

10. Nicotinate D-Ribonucleotide Phosphohydrolase (NT5C), EC 3.1.3.-, 3.1.3.5
   Water + Nicotinate D-ribonucleotide -> Nicotinate D-ribonucleoside + hydrogenphosphate  (cytosol)
   Genes: SEEE3944_RS28560 or SEEE3944_RS38545

11. nucleotide phosphatase (NP1_r), EC 2.4.2.1
   proton + Nicotinate + alpha-D-Ribose 1-phosphate <-> Nicotinate D-ribonucleoside + hydrogenphosphate  (cytosol)
   Genes: SEEE3944_RS28270 or (WP_000224865.1 or WP_001119748.1)

12. L-aspartate oxidase (ASPO6), EC 1.4.3.16
   L-aspartate + O2 -> Hydrogen peroxide + proton + Iminoaspartate  (cytosol)
   Genes: WP_000989184.1 or SEEE3944_RS33485

13. NAD Kinase (NADK), EC 2.7.1.23
   ATP + Nicotinamide adenine dinucleotide -> ADP + proton + Nicotinamide adenine dinucleotide phosphate  (cytosol)
   Genes: SEEE3944_RS25935

14. NAD kinase (dTTP) (NADK2), EC 2.7.1.23
   dTTP + Nicotinamide adenine dinucleotide -> dTDP + proton + Nicotinamide adenine dinucleotide phosphate  (cytosol)
   Genes: SEEE3944_RS25935

15. nicotinamide-nucleotide adenylyltransferase (NMNAT), EC 2.7.7.1, 2.7.7.18
   ATP + proton + NMN -> Nicotinamide adenine dinucleotide + Diphosphate  (cytosol)
   Genes: SEEE3944_RS28300 or SEEE3944_RS26310

16. NMN phosphatase (NMNPH), EC 3.1.3.2
   ADP + proton + NMN -> ATP + N-Ribosylnicotinamide  (cytosol)
   Genes: SEEE3944_RS28300 or SEEE3944_RS28620

17. Purine-Nucleoside Phosphorylase (PNP), EC 2.4.2.-, 2.4.2.1
   hydrogenphosphate + N-Ribosylnicotinamide <-> proton + Nicotinamide + alpha-D-Ribose 1-phosphate  (cytosol)
   Genes: SEEE3944_RS28270 or (WP_001119748.1 or WP_000224865.1)

18. nicotinamidase (NNAM), EC 3.5.1.19
   Water + Nicotinamide -> Nicotinate + Ammonium  (cytosol)
   Genes: SEEE3944_RS25540 or WP_000106464.1

19. NAD(P) transhydrogenase (B-specific) (THD1), EC 1.6.1.1
   Nicotinamide adenine dinucleotide + Nicotinamide adenine dinucleotide phosphate - reduced <-> Nicotinamide adenine dinucleotide - reduced + Nicotinamide adenine dinucleotide phosphate  (cytosol)
   Genes: (WP_001120789.1 or SEEE3944_RS38430) or SEEE3944_RS42540 or (SEEE3944_RS42545 or WP_000014056.1)